Fatty acid biosynthesis in Lactiplantibacillus plantarum
Subsystem of Lactobacillus plantarum strain LPL-1 (Tjmoutinho/Lactobacillus), a genome-scale metabolic model of Lactiplantibacillus plantarum. It holds 18 reactions and 5 genes.
The model file names no subsystems; reactions are grouped by the subsystem or pathway that their identifiers have in BiGG, VMH, KEGG or MetaCyc, so a group may be only a fragment of its pathway.

- NADH + 2 H+ + (2E)-Dodecenoyl-[acp] => NAD + Dodecanoyl-ACP in the cytosol. Dodecanoyl-[acyl-carrier protein]:malonyl-CoA C-acyltransferase(decarboxylating, oxoacyl- and enoyl-reducing) (EC 1.3.1.9, 2.3.1.86), encoded by 1590_._482_._peg_._1609.
- Dodecanoyl-ACP + Malonyl-acyl-carrierprotein- => CO2 + 3-oxotetradecanoyl-acp + ACP in the cytosol. dodecanoyl-[acyl-carrier-protein]:malonyl-[acyl-carrier-protein] C-acyltransferase (decarboxylating) (EC 2.3.1.179, 2.3.1.180, 2.3.1.41), encoded by (1590_._482_._peg_._1619 or 1590_._482_._peg_._2556) and 1590_._482_._peg_._1615.
- CoA + H+ + hexadecanoyl-acp <=> Palmitoyl-CoA + ACP in the cytosol. [Acyl-carrier-protein] acetyltransferase, encoded by 1590_._482_._peg_._1617.
- H+ + Malonyl-CoA + ACP <=> CoA + Malonyl-acyl-carrierprotein- in the cytosol. Malonyl-CoA:[acyl-carrier-protein] S-malonyltransferase (EC 2.3.1.39, 2.3.1.85, 2.3.1.86), encoded by 1590_._482_._peg_._1617.
- Butyryl-ACP + Malonyl-acyl-carrierprotein- => CO2 + 3-Oxohexanoyl-[acp] + ACP in the cytosol. butyryl-[acyl-carrier protein]:malonyl-[acyl-carrier-protein] C-acyltransferase (decarboxylating) (EC 2.3.1.179, 2.3.1.180, 2.3.1.41), encoded by (1590_._482_._peg_._1619 or 1590_._482_._peg_._2556) and 1590_._482_._peg_._1615.
- Acetyl-CoA + ACP <=> CoA + Acetyl-ACP in the cytosol. acetyl-CoA:[acyl-carrier-protein] S-acetyltransferase (EC 2.3.1.179, 2.3.1.180, 2.3.1.38), encoded by (1590_._482_._peg_._1619 or 1590_._482_._peg_._2556) and 1590_._482_._peg_._1615.
- Malonyl-acyl-carrierprotein- + Acetyl-ACP => CO2 + Acetoacetyl-ACP + ACP in the cytosol. Acyl-[acyl-carrier-protein]:malonyl-[acyl-carrier-protein] C-acyltransferase (decarboxylating) (EC 2.3.1.179, 2.3.1.180, 2.3.1.41), encoded by (1590_._482_._peg_._1619 or 1590_._482_._peg_._2556) and 1590_._482_._peg_._1615.
- H+ + Hexanoyl-ACP + Malonyl-acyl-carrierprotein- => CO2 + 3-oxooctanoyl-acp + ACP in the cytosol. hexanoyl-[acyl-carrier protein]:malonyl-[acyl-carrier-protein] C-acyltransferase (decarboxylating) (EC 2.3.1.179, 2.3.1.180, 2.3.1.41), encoded by (1590_._482_._peg_._1619 or 1590_._482_._peg_._2556) and 1590_._482_._peg_._1615.
- Decanoyl-ACP + Malonyl-acyl-carrierprotein- => CO2 + 3-oxododecanoyl-acp + ACP in the cytosol. Decanoyl-[acyl-carrier protein]:malonyl-[acyl-carrier-protein] C-acyltransferase (decarboxylating) (EC 2.3.1.179, 2.3.1.180, 2.3.1.41), encoded by (1590_._482_._peg_._1619 or 1590_._482_._peg_._2556) and 1590_._482_._peg_._1615.
- Myristoyl-ACP + Malonyl-acyl-carrierprotein- => CO2 + 3-oxohexadecanoyl-acp + ACP in the cytosol. Tetradecanoyl-[acyl-carrier protein]:malonyl-[acyl-carrier-protein] C-acyltransferase (decarboxylating) (EC 2.3.1.179, 2.3.1.180, 2.3.1.41), encoded by (1590_._482_._peg_._1619 or 1590_._482_._peg_._2556) and 1590_._482_._peg_._1615.
- Octanoyl-ACP + Malonyl-acyl-carrierprotein- => CO2 + 3-oxodecanoyl-acp + ACP in the cytosol. Octanoyl-[acyl-carrier protein]:malonyl-[acyl-carrier-protein] C-acyltransferase (decarboxylating) (EC 2.3.1.179, 2.3.1.180, 2.3.1.41), encoded by (1590_._482_._peg_._1619 or 1590_._482_._peg_._2556) and 1590_._482_._peg_._1615.
- NADH + 2 H+ + (2E)-Decenoyl-[acp] => NAD + Decanoyl-ACP in the cytosol. Decanoyl-[acyl-carrier protein]:malonyl-CoA C-acyltransferase(decarboxylating, oxoacyl- and enoyl-reducing) (EC 1.3.1.9, 2.3.1.86), encoded by 1590_._482_._peg_._1609.
- NADH + 2 H+ + But-2-enoyl-[acyl-carrier protein] => NAD + Butyryl-ACP in the cytosol. Butyryl-[acyl-carrier protein]:malonyl-CoA C-acyltransferase(decarboxylating, oxoacyl- and enoyl-reducing) (EC 1.3.1.9, 2.3.1.86), encoded by 1590_._482_._peg_._1609.
- NADH + H+ + (2E)-Octadecenoyl-[acp] <=> NAD + Stearoyl-[acyl-carrier protein] in the cytosol. rxn07579 (EC 1.3.1.-, 1.3.1.9), encoded by 1590_._482_._peg_._1609.
- NADH + H+ + (2E)-Octenoyl-[acp] => NAD + Octanoyl-ACP in the cytosol. Octanoyl-[acyl-carrier protein]:malonyl-CoA C-acyltransferase(decarboxylating, oxoacyl- and enoyl-reducing) (EC 1.3.1.9, 2.3.1.86), encoded by 1590_._482_._peg_._1609.
- NADH + H+ + (2E)-Hexadecenoyl-[acp] => NAD + hexadecanoyl-acp in the cytosol. Hexadecanoyl-[acyl-carrier protein]:malonyl-CoA C-acyltransferase(decarboxylating, oxoacyl- and enoyl-reducing) (EC 1.3.1.9, 2.3.1.86), encoded by 1590_._482_._peg_._1609.
- NADH + 2 H+ + (2E)-Tetradecenoyl-[acp] => NAD + Myristoyl-ACP in the cytosol. Tetradecanoyl-[acyl-carrier protein]:malonyl-CoA C-acyltransferase(decarboxylating, oxoacyl- and enoyl-reducing) (EC 1.3.1.9, 2.3.1.86), encoded by 1590_._482_._peg_._1609.
- NADH + H+ + (2E)-Hexenoyl-[acp] => NAD + Hexanoyl-ACP in the cytosol. Hexanoyl-[acyl-carrier protein]:malonyl-CoA C-acyltransferase(decarboxylating, oxoacyl- and enoyl-reducing) (EC 1.3.1.9, 2.3.1.86), encoded by 1590_._482_._peg_._1609.

Genes: 1590_._482_._peg_._1619, 1590_._482_._peg_._2556, 1590_._482_._peg_._1615, 1590_._482_._peg_._1609, 1590_._482_._peg_._1617